A KEGG organism pathway
Organism: Bifidobacterium bifidum PRL2010 (Prokaryotes > Bacteria > Actinomycetota > Bifidobacterium)
The steps and any description are KEGG's general ones. This genome's genes are matched to them by orthology.

[Reactions]
  di-trans,poly-cis-Undecaprenyl diphosphate => di-trans,poly-cis-Undecaprenyl phosphate. di-trans,poly-cis-Undecaprenyl diphosphate + H2O <=> di-trans,poly-cis-Undecaprenyl phosphate + Orthophosphate (R05627, EC 3.6.1.27). Catalysed by undecaprenyl-diphosphatase: bacA (BBPR_1024).
  UDP-N-acetyl-D-glucosamine + di-trans,poly-cis-Undecaprenyl phosphate => N-Acetyl-alpha-D-glucosaminyl-diphospho-ditrans,octacis-undecaprenol. UDP-N-acetyl-D-glucosamine + di-trans,poly-cis-Undecaprenyl phosphate <=> N-Acetyl-alpha-D-glucosaminyl-diphospho-ditrans,octacis-undecaprenol + UMP (R12859, EC 2.7.8.33). Catalysed by UDP-GlcNAc:undecaprenyl-phosphate/decaprenyl-phosphate GlcNAc-1-phosphate transferase: rfe (BBPR_1392).
  CDP-ribitol + Und-PP-GlcNAc-ManNAc-GroP-RboP => PolyRboP-WTA. n CDP-ribitol + Und-PP-GlcNAc-ManNAc-GroP-RboP <=> n CMP + PolyRboP-WTA (R12865, EC 2.7.8.47). Catalysed by CDP-ribitol ribitolphosphotransferase / teichoic acid ribitol-phosphate polymerase: tagB (BBPR_0699).
  (GlcNAc)1 (Gro)2 (ManNAc)1 (P)2 (PP-Und)1 + CDP-ribitol => (GlcNAc)1 (Gro)2 (ManNAc)1 (Rib-ol)1 (*)1 (P)3 (PP-Und)1. n CDP-ribitol + G13172 <=> n CMP + G13173 (R12869, EC 2.7.8.14). Catalysed by CDP-ribitol ribitolphosphotransferase / teichoic acid ribitol-phosphate polymerase: tagB.

The pathway described above: Teichoic acid biosynthesis - Bifidobacterium bifidum PRL2010
KEGG pathway bbp00552
Class: Metabolism > Glycan biosynthesis and metabolism
